BiGG (Jingyi-Cai/OptME): Heparan sulfate degradation
Organism: an organism or community that the file does not name
27 reactions.
The model file names no subsystems; reactions are grouped by the subsystem or pathway that their identifiers have in BiGG, VMH, KEGG or MetaCyc, so a group may be only a fragment of its pathway.

1. Heparan sulfate proteoglycan protease, lysosome (endosome)
   H2O + Heparan sulfate proteoglycan -> Protein-linked serine residue (glycosaminoglycan attachment site) + Heparan sulfate, free chain  (compartment l)

2. N-acetylglucosamine-6-sulfatase, lysosomal
   H2O + Heparan sulfate, free chain <-> H+ + Heparan sulfate, degradation product 1 + Sulfate  (compartment l)

3. Heparan-N-sulfatase, lysosomal
   H2O + Heparan sulfate, degradation product 1 -> H+ + Heparan sulfate, degradation product 2 + Sulfate  (compartment l)

4. Heparan-glucosaminide N-acetyltransferase, lysosomal
   Acetyl-CoA [cytosol] + Heparan sulfate, degradation product 2 [compartment l] -> CoA [cytosol] + H+ [compartment l] + Heparan sulfate, degradation product 3 [compartment l]

5. Alpha-N-acetylglucosaminidase, lysosomal
   H2O + Heparan sulfate, degradation product 3 -> N-Acetyl-D-glucosamine + Heparan sulfate, degradation product 4  (compartment l)

6. Alpha-L-iduronidase, lysosomal
   H2O + Heparan sulfate, degradation product 4 -> Heparan sulfate, degradation product 5 + L-Iduronate  (compartment l)

7. N-acetylglucosamine-6-sulfatase, lysosomal
   H2O + Heparan sulfate, degradation product 5 <-> H+ + Heparan sulfate, degradation product 6 + Sulfate  (compartment l)

8. Heparan-N-sulfatase, lysosomal
   H2O + Heparan sulfate, degradation product 6 -> H+ + Heparan sulfate, degradation product 7 + Sulfate  (compartment l)

9. Heparan-glucosaminide N-acetyltransferase, lysosomal
   Acetyl-CoA [cytosol] + Heparan sulfate, degradation product 7 [compartment l] -> CoA [cytosol] + H+ [compartment l] + Heparan sulfate, degradation product 8 [compartment l]

10. Alpha-N-acetylglucosaminidase, lysosomal
   H2O + Heparan sulfate, degradation product 8 -> N-Acetyl-D-glucosamine + Heparan sulfate, degradation product 9  (compartment l)

11. Beta-glucuronidase, lysosomal
   H2O + Heparan sulfate, degradation product 9 -> D-Glucuronate + Heparan sulfate, degradation product 10  (compartment l)

12. N-acetylglucosamine-3-sulfatase, lysosomal
   H2O + Heparan sulfate, degradation product 10 <-> H+ + Heparan sulfate, degradation product 11 + Sulfate  (compartment l)

13. N-acetylglucosamine-6-sulfatase, lysosomal
   H2O + Heparan sulfate, degradation product 11 <-> H+ + Heparan sulfate, degradation product 12 + Sulfate  (compartment l)

14. Heparan-N-sulfatase, lysosomal
   H2O + Heparan sulfate, degradation product 12 -> H+ + Heparan sulfate, degradation product 13 + Sulfate  (compartment l)

15. Heparan-glucosaminide N-acetyltransferase, lysosomal
   Acetyl-CoA [cytosol] + Heparan sulfate, degradation product 13 [compartment l] -> CoA [cytosol] + H+ [compartment l] + Heparan sulfate, degradation product 14 [compartment l]

16. Alpha-N-acetylglucosaminidase, lysosomal
   H2O + Heparan sulfate, degradation product 14 -> N-Acetyl-D-glucosamine + Heparan sulfate, degradation product 15  (compartment l)

17. Iduronate-2-sulfatase, lysosomal
   H2O + Heparan sulfate, degradation product 15 -> H+ + Heparan sulfate, degradation product 16 + Sulfate  (compartment l)

18. Alpha-L-iduronidase, lysosomal
   H2O + Heparan sulfate, degradation product 16 -> Heparan sulfate, degradation product 17 + L-Iduronate  (compartment l)

19. N-acetylglucosamine-3-sulfatase, lysosomal
   H2O + Heparan sulfate, degradation product 17 <-> H+ + Heparan sulfate, degradation product 18 + Sulfate  (compartment l)

20. Heparan-N-sulfatase, lysosomal
   H2O + Heparan sulfate, degradation product 18 -> H+ + Heparan sulfate, degradation product 19 + Sulfate  (compartment l)

21. Heparan-glucosaminide N-acetyltransferase, lysosomal
   Acetyl-CoA [cytosol] + Heparan sulfate, degradation product 19 [compartment l] -> CoA [cytosol] + H+ [compartment l] + Heparan sulfate, degradation product 20 [compartment l]

22. Alpha-N-acetylglucosaminidase, lysosomal
   H2O + Heparan sulfate, degradation product 20 -> N-Acetyl-D-glucosamine + Heparan sulfate, degradation product 21  (compartment l)

23. Iduronate-2-sulfatase, lysosomal
   H2O + Heparan sulfate, degradation product 21 -> H+ + Heparan sulfate, degradation product 22 + Sulfate  (compartment l)

24. Alpha-L-iduronidase, lysosomal
   H2O + Heparan sulfate, degradation product 22 -> Heparan sulfate, degradation product 23 + L-Iduronate  (compartment l)

25. N-acetylglucosamine-3-sulfatase, lysosomal
   H2O + Heparan sulfate, degradation product 23 <-> H+ + Heparan sulfate, degradation product 24 + Sulfate  (compartment l)

26. Alpha-N-acetylglucosaminidase, lysosomal
   H2O + Heparan sulfate, degradation product 24 -> N-Acetyl-D-glucosamine + Heparan sulfate, degradation product 25  (compartment l)

27. Degradation of proteoglycan linkage region, lysosomal
   3 H2O + Heparan sulfate, degradation product 25 -> 2 D-Galactose + D-Glucuronate + D-Xylose  (compartment l)